Pentose phosphate pathway in Sulfuricurvum kujiense DSM 16994
Subsystem of KBase model GCF_000183725.1, a genome-scale metabolic model of Sulfuricurvum kujiense DSM 16994. It holds 5 reactions and 5 genes.
The model file names no subsystems; reactions are grouped by the subsystem or pathway that their identifiers have in BiGG, VMH, KEGG or MetaCyc, so a group may be only a fragment of its pathway.

- Glyceraldehyde3-phosphate + Sedoheptulose7-phosphate ⇌ D-fructose-6-phosphate + D-Erythrose4-phosphate in the cytosol. sedoheptulose-7-phosphate:D-glyceraldehyde-3-phosphate glyceronetransferase (EC 2.2.1.2), encoded by SULKU_RS09665.
- Glyceraldehyde3-phosphate + Sedoheptulose7-phosphate ⇌ ribose-5-phosphate + D-Xylulose5-phosphate in the cytosol. Sedoheptulose-7-phosphate:D-glyceraldehyde-3-phosphate glycolaldehyde transferase (EC 2.2.1.1), encoded by SULKU_RS11510.
- ribose-5-phosphate ⇌ D-Ribulose5-phosphate in the cytosol. D-ribose-5-phosphate aldose-ketose-isomerase (EC 5.3.1.6), encoded by SULKU_RS07875.
- D-Ribulose5-phosphate ⇌ D-Xylulose5-phosphate in the cytosol. D-Ribulose-5-phosphate 3-epimerase (EC 5.1.3.1), encoded by SULKU_RS01890.
- ATP + ribose-5-phosphate ⇌ AMP + H+ + PRPP in the cytosol. ATP:D-ribose-5-phosphate diphosphotransferase (EC 2.7.6.1), encoded by SULKU_RS01915.

Genes: SULKU_RS07875, SULKU_RS01890, SULKU_RS09665, SULKU_RS01915, SULKU_RS11510